One subsystem of filtered-Reactions.tbl (DriesClose/Validation-PaRMMoSaHN), a genome-scale metabolic model of an organism or community that the file does not name: 38 reactions and 19 genes.

1. ATP:D-glucose 6-phosphotransferase, EC 2.7.1.1, 2.7.1.2
   D-Glucose + ATP → H+ + ADP + D-glucose-6-phosphate  (cytosol)
   Genes: KDHFCO_11945

2. D-glucose-6-phosphate aldose-ketose-isomerase, EC 5.3.1.9
   D-glucose-6-phosphate ⇌ D-fructose-6-phosphate  (cytosol)
   Genes: KDHFCO_12730

3. D-Fructose 6-phosphate:D-glyceraldehyde-3-phosphate glycolaldehyde transferase, EC 2.2.1.1
   D-fructose-6-phosphate + Glyceraldehyde3-phosphate ⇌ D-Xylulose5-phosphate + D-Erythrose4-phosphate  (cytosol)
   Genes: KDHFCO_04545

4. D-Ribulose-5-phosphate 3-epimerase, EC 5.1.3.1
   D-Ribulose5-phosphate ⇌ D-Xylulose5-phosphate  (cytosol)
   Genes: KDHFCO_11400

5. Sedoheptulose-7-phosphate:D-glyceraldehyde-3-phosphate glycolaldehyde transferase, EC 2.2.1.1
   Glyceraldehyde3-phosphate + Sedoheptulose7-phosphate ⇌ ribose-5-phosphate + D-Xylulose5-phosphate  (cytosol)
   Genes: KDHFCO_04545

6. D-ribose-5-phosphate aldose-ketose-isomerase, EC 5.3.1.6
   ribose-5-phosphate ⇌ D-Ribulose5-phosphate  (cytosol)
   Genes: KDHFCO_13065

7. D-ribose-5-phosphate aldose-ketose-isomerase, EC 5.3.1.6
   alpha-D-Ribose 5-phosphate ⇌ D-Ribulose5-phosphate  (cytosol)
   Genes: KDHFCO_13065

8. sedoheptulose-7-phosphate:D-glyceraldehyde-3-phosphate glycolaldehydetransferase, EC 2.2.1.1
   ribose-5-phosphate + Aminofructose 6-phosphate ⇌ Sedoheptulose7-phosphate + Iminoerythrose 4-phosphate  (cytosol)
   Genes: KDHFCO_04545

9. sedoheptulose-7-phosphate:D-glyceraldehyde-3-phosphate glyceronetransferase, EC 2.2.1.2
   Glyceraldehyde3-phosphate + Sedoheptulose7-phosphate ⇌ D-fructose-6-phosphate + D-Erythrose4-phosphate  (cytosol)

10. beta-D-Glucose 6-phosphate ketol-isomerase, EC 5.3.1.9
   beta-D-Glucose 6-phosphate ⇌ D-fructose-6-phosphate  (cytosol)
   Genes: KDHFCO_12730

11. beta-D-Fructose 6-phosphate:D-glyceraldehyde-3-phosphate glycolaldehyde transferase, EC 2.2.1.1
   Glyceraldehyde3-phosphate + 6-O-phosphonato-beta-D-fructofuranose ⇌ D-Xylulose5-phosphate + D-Erythrose4-phosphate  (cytosol)
   Genes: KDHFCO_04545

12. D-xylulose-5-phosphate:thiamin diphosphate glycolaldehydetransferase, EC 2.2.1.1
   TPP + D-Xylulose5-phosphate ⇌ Glyceraldehyde3-phosphate + 2-(1,2-Dihydroxyethyl)-TPP  (cytosol)
   Genes: KDHFCO_04545

13. D-Glyceraldehyde-3-phosphate:NAD+ oxidoreductase(phosphorylating), EC 1.2.1.12
   Phosphate + NAD + Glyceraldehyde3-phosphate ⇌ H+ + NADH + 1,3-Bisphospho-D-glycerate  (cytosol)
   Genes: KDHFCO_02840 or KDHFCO_13210

14. ATP:3-phospho-D-glycerate 1-phosphotransferase, EC 2.7.2.3
   ATP + 3-Phosphoglycerate ⇌ ADP + 1,3-Bisphospho-D-glycerate  (cytosol)
   Genes: KDHFCO_01325

15. Sedoheptulose-7-phosphate:D-glyceraldehyde-3-phosphate glycolaldehyde transferase, EC 2.2.1.1
   Glyceraldehyde3-phosphate + Sedoheptulose7-phosphate ⇌ D-Xylulose5-phosphate + alpha-D-Ribose 5-phosphate  (cytosol)
   Genes: KDHFCO_04545

16. sedoheptulose-7-phosphate:D-glyceraldehyde-3-phosphate glycolaldehydetransferase, EC 2.2.1.1
   Aminofructose 6-phosphate + alpha-D-Ribose 5-phosphate ⇌ Sedoheptulose7-phosphate + Iminoerythrose 4-phosphate  (cytosol)
   Genes: KDHFCO_04545

17. D-Sedoheptulose-7-phosphate:thiamin diphosphate glycolaldehydetransferase, EC 2.2.1.1
   TPP + Sedoheptulose7-phosphate ⇌ ribose-5-phosphate + 2-(1,2-Dihydroxyethyl)-TPP  (cytosol)
   Genes: KDHFCO_04545

18. D-Sedoheptulose-7-phosphate:thiamin diphosphate glycolaldehydetransferase, EC 2.2.1.1
   TPP + Sedoheptulose7-phosphate ⇌ 2-(1,2-Dihydroxyethyl)-TPP + alpha-D-Ribose 5-phosphate  (cytosol)
   Genes: KDHFCO_04545

19. alpha-D-Glucose 6-phosphate ketol-isomerase, EC 5.3.1.9
   D-glucose-6-phosphate ⇌ beta-D-Glucose 6-phosphate  (cytosol)
   Genes: KDHFCO_12730

20. ATP:acetate phosphotransferase, EC 2.7.2.1
   ATP + Acetate ⇌ ADP + Acetylphosphate  (cytosol)
   Genes: KDHFCO_11885 or KDHFCO_11890

21. 2-phospho-D-glycerate hydro-lyase (phosphoenolpyruvate-forming), EC 4.2.1.11
   2-Phospho-D-glycerate ⇌ H2O + Phosphoenolpyruvate  (cytosol)
   Genes: KDHFCO_01500 or KDHFCO_01505 or KDHFCO_03280

22. ATP:pyruvate 2-O-phosphotransferase, EC 2.7.1.40
   H+ + ADP + Phosphoenolpyruvate → Pyruvate + ATP  (cytosol)
   Genes: KDHFCO_05865

23. (S)-Lactate:NAD+ oxidoreductase, EC 1.1.1.27
   NAD + L-Lactate ⇌ H+ + Pyruvate + NADH  (cytosol)
   Genes: KDHFCO_02065 or KDHFCO_02475 or KDHFCO_05870 or KDHFCO_07460

24. GTP:pyruvate 2-O-phosphotransferase, EC 2.7.1.40
   H+ + Phosphoenolpyruvate + GDP → Pyruvate + GTP  (cytosol)
   Genes: KDHFCO_05865

25. CTP:pyruvate 2-O-phosphotransferase, EC 2.7.1.40
   H+ + Phosphoenolpyruvate + CDP → Pyruvate + CTP  (cytosol)
   Genes: KDHFCO_05865

26. UTP:pyruvate 2-O-phosphotransferase, EC 2.7.1.40
   H+ + UDP + Phosphoenolpyruvate → Pyruvate + UTP  (cytosol)
   Genes: KDHFCO_05865

27. ITP:pyruvate 2-O-phosphotransferase, EC 2.7.1.40
   H+ + Phosphoenolpyruvate + IDP → Pyruvate + ITP  (cytosol)
   Genes: KDHFCO_05865

28. dATP:pyruvate 2-O-phosphotransferase, EC 2.7.1.40
   H+ + Phosphoenolpyruvate + dADP → Pyruvate + dATP  (cytosol)
   Genes: KDHFCO_05865

29. dGTP:pyruvate 2-O-phosphotransferase, EC 2.7.1.40
   H+ + Phosphoenolpyruvate + dGDP → Pyruvate + dGTP  (cytosol)
   Genes: KDHFCO_05865

30. NTP:pyruvate O2-phosphotransferase, EC 2.7.1.40
   H+ + Phosphoenolpyruvate + NDP → Pyruvate + NTP  (cytosol)
   Genes: KDHFCO_05865

31. 2,3-bisphospho-D-glycerate 2-phosphohydrolase, EC 5.4.2.11, 3.1.3.13
   H2O + DPG → Phosphate + 2 H+ + 3-Phosphoglycerate  (cytosol)
   Genes: KDHFCO_01880

32. 2-Phospho-D-glycerate 2,3-phosphomutase, EC 5.4.2.11, 3.1.3.13
   2-Phospho-D-glycerate ⇌ 3-Phosphoglycerate  (cytosol)
   Genes: KDHFCO_01880

33. ATP:beta-D-glucose 6-phosphotransferase, EC 2.7.1.1, 2.7.1.2
   beta-D-Glucose + ATP → H+ + ADP + beta-D-Glucose 6-phosphate  (cytosol)
   Genes: KDHFCO_11945

34. 3-Mercaptolactate:NAD+ oxidoreductase, EC 1.1.1.27
   NAD + 3-Mercaptolactate ⇌ H+ + NADH + Mercaptopyruvate  (cytosol)
   Genes: KDHFCO_02065 or KDHFCO_02475 or KDHFCO_05870 or KDHFCO_07460

35. 3-Phospho-D-erythronate hydro-lyase, EC 4.2.1.11
   3-Phospho-D-erythronate ⇌ H2O + Phosphoenol-4-deoxy-3-tetrulosonate  (cytosol)
   Genes: KDHFCO_01500 or KDHFCO_01505 or KDHFCO_03280

36. ATP:alpha-D-glucose 6-phosphotransferase, EC 2.7.1.1, 2.7.1.2
   ATP + ALPHA-D-GLUCOSE → H+ + ADP + 6-O-phosphonato-alpha-D-glucopyranose  (cytosol)
   Genes: KDHFCO_11945

37. alpha-D-Glucose 6-phosphate ketol-isomerase, EC 5.3.1.9
   6-O-phosphonato-alpha-D-glucopyranose ⇌ 6-O-phosphonato-beta-D-fructofuranose  (cytosol)
   Genes: KDHFCO_12730

38. Ribulose Phosphate 3 Epimerase, EC 5.1.3.1
   L-ribulose-5-phosphate ⇌ L-Xylulose 5-phosphate  (cytosol)
   Genes: KDHFCO_11400

Genes: KDHFCO_05865, KDHFCO_11945, KDHFCO_11885, KDHFCO_11890, KDHFCO_01500, KDHFCO_01505, KDHFCO_03280, KDHFCO_02065, KDHFCO_02475, KDHFCO_05870, KDHFCO_07460, KDHFCO_12730, KDHFCO_13065, KDHFCO_02840, KDHFCO_13210, KDHFCO_04545, KDHFCO_01325, KDHFCO_01880, KDHFCO_11400

Subsystem: BIFIDOSHUNT2